The Consensus Genome-Scale Metabolic Model of Yeast (SysBioChalmers/overflow): Vitamin b6 metabolism
Organism: Saccharomyces cerevisiae S288C
19 reactions and 9 genes.

1. 4-hydroxy-L-threonine synthase, EC 4.2.3.1
   0.00391299 prot_P16120 + 4-(phosphonooxy)-L-threonine + H2O -> 4-hydroxy-L-threonine + phosphate  (cytoplasm)
   Genes: THR4 [YCR053W]
   Evidence: PMID 8082795

2. pyridoxal oxidase, EC 1.4.3.5
   10.6778 prot_P38075 + ammonium + 2 H2O + 0.5 oxygen + pyridoxal -> 2 hydrogen peroxide + pyridoxamine  (cytoplasm)
   Genes: PDX3 [YBR035C]

3. pyridoxamine kinase
   0.0773556 prot_P53727 + ATP + pyridoxamine -> ADP + H+ + pyridoxamine 5'-phosphate  (cytoplasm)
   Genes: BUD17 [YNR027W]

4. pyridoxamine 5'-phosphate oxidase, EC 1.4.3.5
   72.5674 prot_P38075 + H2O + oxygen + pyridoxamine 5'-phosphate -> ammonium + hydrogen peroxide + pyridoxal 5'-phosphate  (cytoplasm)
   Genes: PDX3 [YBR035C]

5. D-ribose 5-phosphate,D-glyceraldehyde 3-phosphate pyridoxal 5-phosphate-lyase (glutamine-hydrolyzing) (reversible), EC 4.3.3.6, 3.5.1.2
   0.00111716 prot_P43544 + H+ + 3 H2O + L-glutamate + phosphate + pyridoxal 5'-phosphate -> glyceraldehyde 3-phosphate + L-glutamine + aldehydo-D-ribose 5-phosphate  (cytoplasm)
   Genes: SNO3 [YFL060C]
   Note: added after new annotation (PR #142) | MetaNetX ID curated (PR #220)

6. D-ribose 5-phosphate,D-glyceraldehyde 3-phosphate pyridoxal 5-phosphate-lyase (glutamine-hydrolyzing), EC 4.3.3.6, 3.5.1.2
   0.00111716 prot_P43544 + glyceraldehyde 3-phosphate + L-glutamine + aldehydo-D-ribose 5-phosphate -> H+ + 3 H2O + L-glutamate + phosphate + pyridoxal 5'-phosphate  (cytoplasm)
   Genes: SNO3 [YFL060C]
   Note: added after new annotation (PR #142) | MetaNetX ID curated (PR #220)

7. D-ribose 5-phosphate,D-glyceraldehyde 3-phosphate pyridoxal 5-phosphate-lyase (glutamine-hydrolyzing) (reversible), EC 4.3.3.6, 3.5.1.2
   0.00112053 prot_P53823 + H+ + 3 H2O + L-glutamate + phosphate + pyridoxal 5'-phosphate -> glyceraldehyde 3-phosphate + L-glutamine + aldehydo-D-ribose 5-phosphate  (cytoplasm)
   Genes: SNO2 [YNL334C]
   Note: added after new annotation (PR #142) | MetaNetX ID curated (PR #220)

8. D-ribose 5-phosphate,D-glyceraldehyde 3-phosphate pyridoxal 5-phosphate-lyase (glutamine-hydrolyzing), EC 4.3.3.6, 3.5.1.2
   0.00112053 prot_P53823 + glyceraldehyde 3-phosphate + L-glutamine + aldehydo-D-ribose 5-phosphate -> H+ + 3 H2O + L-glutamate + phosphate + pyridoxal 5'-phosphate  (cytoplasm)
   Genes: SNO2 [YNL334C]
   Note: added after new annotation (PR #142) | MetaNetX ID curated (PR #220)

9. D-ribulose 5-phosphate,D-glyceraldehyde 3-phosphate pyridoxal 5-phosphate-lyase (reversible), EC 4.3.3.6, 3.5.1.2
   70.0328 prot_P43545 + H+ + 3 H2O + L-glutamate + phosphate + pyridoxal 5'-phosphate -> D-ribulose 5-phosphate + glyceraldehyde 3-phosphate + L-glutamine  (cytoplasm)
   Genes: SNZ3 [YFL059W]
   Note: added after new annotation (PR #142)

10. D-ribulose 5-phosphate,D-glyceraldehyde 3-phosphate pyridoxal 5-phosphate-lyase, EC 4.3.3.6, 3.5.1.2
   70.0328 prot_P43545 + D-ribulose 5-phosphate + glyceraldehyde 3-phosphate + L-glutamine -> H+ + 3 H2O + L-glutamate + phosphate + pyridoxal 5'-phosphate  (cytoplasm)
   Genes: SNZ3 [YFL059W]
   Note: added after new annotation (PR #142)

11. D-ribulose 5-phosphate,D-glyceraldehyde 3-phosphate pyridoxal 5-phosphate-lyase (reversible), EC 4.3.3.6, 3.5.1.2
   70.0634 prot_P53824 + H+ + 3 H2O + L-glutamate + phosphate + pyridoxal 5'-phosphate -> D-ribulose 5-phosphate + glyceraldehyde 3-phosphate + L-glutamine  (cytoplasm)
   Genes: SNZ2 [YNL333W]
   Note: added after new annotation (PR #142)

12. D-ribulose 5-phosphate,D-glyceraldehyde 3-phosphate pyridoxal 5-phosphate-lyase, EC 4.3.3.6, 3.5.1.2
   70.0634 prot_P53824 + D-ribulose 5-phosphate + glyceraldehyde 3-phosphate + L-glutamine -> H+ + 3 H2O + L-glutamate + phosphate + pyridoxal 5'-phosphate  (cytoplasm)
   Genes: SNZ2 [YNL333W]
   Note: added after new annotation (PR #142)

13. pyridoxamine phosphatase
   1.01397 prot_standard + H2O + pyridoxamine 5'-phosphate -> phosphate + pyridoxamine  (cytoplasm)

14. pyridoxine 5'-phosphate oxidase, EC 1.4.3.5
   10.6778 prot_P38075 + oxygen + pyridoxine 5'-phosphate -> hydrogen peroxide + pyridoxal 5'-phosphate  (cytoplasm)
   Genes: PDX3 [YBR035C]
   Note: rxnDirection curated (PR #227)

15. pyridoxine oxidase, EC 1.4.3.5
   10.6778 prot_P38075 + oxygen + pyridoxine -> hydrogen peroxide + pyridoxal  (cytoplasm)
   Genes: PDX3 [YBR035C]

16. pyridoxal kinase
   0.0749936 prot_P53727 + ATP + pyridoxal -> ADP + H+ + pyridoxal 5'-phosphate  (cytoplasm)
   Genes: BUD17 [YNR027W]

17. Pyridoxine:NADP+ 4-oxidoreductase (reversible), EC 1.1.1.65
   0.208504 prot_Q06494 + H+ + NADPH + pyridoxal -> NADP(+) + pyridoxine  (cytoplasm)
   Genes: YPR127W
   Note: added after new annotation (PR #142)

18. Pyridoxine:NADP+ 4-oxidoreductase, EC 1.1.1.65
   0.874706 prot_Q06494 + NADP(+) + pyridoxine -> H+ + NADPH + pyridoxal  (cytoplasm)
   Genes: YPR127W
   Note: added after new annotation (PR #142)

19. pyridoxine kinase, EC 2.7.1.35
   0.0809631 prot_P39988 + ATP + pyridoxine -> ADP + H+ + pyridoxine 5'-phosphate  (cytoplasm)
   Genes: BUD16 [YEL029C]

Genes: THR4, PDX3, BUD17, BUD16, SNO3, SNO2, SNZ3, SNZ2, YPR127W